Dermacoccus_nishinomiyaensis (opencobra/cobratoolbox): Purine catabolism
Organism: Dermacoccus nishinomiyaensis
11 reactions and 8 genes.

1. 5aizc decarboxylase
   5-amino-1-(5-phospho-D-ribosyl)imidazole-4-carboxylate + H+ -> 5-amino-1-(5-phospho-D-ribosyl)imidazole + CO2  (cytosol)
   Genes: (g.244937.CDS.2706 and g.244937.CDS.2620) or g.244937.CDS.2620 or g.244937.CDS.2706

2. Adenosine Deaminase, EC 3.5.4.4
   Adenosine + H2O + H+ -> Inosine + Ammonium  (cytosol)
   Genes: g.244937.CDS.2734 or g.244937.CDS.671

3. Purine-Nucleoside Phosphorylase (Inosine), EC 2.4.2.1, 2.4.2.15
   Inosine + phosphate <-> Hypoxanthine + alpha-D-Ribose 1-phosphate  (cytosol)
   Genes: g.244937.CDS.2116

4. Purine-Nucleoside Phosphorylase (Deoxyinosine), EC 2.4.2.1, 2.4.2.4
   Deoxyinosine + phosphate <-> 2-Deoxy-D-ribose 1-phosphate + Hypoxanthine  (cytosol)
   Genes: g.244937.CDS.2116

5. Purine-Nucleoside Phosphorylase (Deoxyadenosine), EC 2.4.2.1
   2-deoxyadenosine + phosphate <-> 2-Deoxy-D-ribose 1-phosphate + Adenine  (cytosol)
   Genes: g.244937.CDS.2116

6. Purine-Nucleoside Phosphorylase (Deoxyguanosine), EC 2.4.2.1, 2.4.2.4
   Deoxyguanosine + phosphate <-> 2-Deoxy-D-ribose 1-phosphate + Guanine  (cytosol)
   Genes: g.244937.CDS.2116

7. Guanine Deaminase, EC 3.5.4.3
   Guanine + H2O + H+ -> Ammonium + Xanthine  (cytosol)
   Genes: g.244937.CDS.2734 or g.244937.CDS.671

8. Xanthine phosphoribosyltransferase, reversible
   Diphosphate + Xanthosine 5-phosphate <-> 5-Phospho-alpha-D-ribose 1-diphosphate + Xanthine  (cytosol)
   Genes: g.244937.CDS.2705

9. Purine-Nucleoside Phosphorylase (Guanosine), EC 2.4.2.1, 2.4.2.15
   Guanosine + phosphate <-> Guanine + alpha-D-Ribose 1-phosphate  (cytosol)
   Genes: g.244937.CDS.2116

10. adenosine hydrolase, EC 3.2.2.1, 3.2.2.7, 3.2.2.8
   Adenosine + H2O -> Adenine + D-ribose  (cytosol)
   Genes: g.244937.CDS.2668

11. 5-Nucleotidase (IMP), EC 3.1.3.5, 3.1.3.99
   H2O + IMP -> Inosine + phosphate  (cytosol)
   Genes: g.244937.CDS.81